Tryptophan metabolism in Streptococcus mutans U138
Subsystem of AGORA2 Streptococcus mutans U138, a genome-scale metabolic model of Streptococcus mutans U138, version 2.01. It holds 15 reactions and 14 genes.

1. 5-Hydroxy-L-Tryptophan Decarboxy-Lyase (5HLTDL), EC 4.1.1.28
   5-hydroxy-L-tryptophan + proton → Carbon dioxide + Serotonin  (cytosol)
   Genes: ppc or SMU60_RS01305
   MetaNetX MNXR95078

2. 5-Hydroxykynurenamine Decarboxy-Lyase (5HXKYNDCL), EC 4.1.1.28
   5-hydroxykynurenine + proton → 5-Hydroxykynurenamine + Carbon dioxide  (cytosol)
   Genes: SMU60_RS01305 or ppc
   MetaNetX MNXR279

3. Acetyl Coenzyme A C-Acetyltransferase (ACACT1r), EC 2.3.1.9
   2 Acetyl-CoA ⇌ Acetoacetyl-CoA + Coenzyme A  (cytosol)
   Rhea 21039; KEGG R00238; MetaNetX MNXR95194

4. anthranilate synthase (ANS), EC 4.1.3.27
   chorismate + L-glutamine → anthranilate + L-glutamate + proton + Pyruvate  (cytosol)
   Genes: SMU60_RS04590 and SMU60_RS04585
   MetaNetX MNXR32743

5. anthranilate phosphoribosyltransferase (ANPRT), EC 2.4.2.18
   anthranilate + 5-Phospho-alpha-D-ribose 1-diphosphate → Diphosphate + N-(5-Phospho-D-ribosyl)anthranilate  (cytosol)
   Genes: SMU60_RS04595 or trpD
   MetaNetX MNXR68365

6. phosphoribosylanthranilate isomerase (PRAI), EC 5.3.1.24
   N-(5-Phospho-D-ribosyl)anthranilate ⇌ 1-(2-Carboxyphenylamino)-1-deoxy-D-ribulose 5-phosphate  (cytosol)
   Genes: SMU60_RS04605
   MetaNetX MNXR4422

7. indole-3-glycerol-phosphate synthase (IGPS), EC 4.1.1.48
   1-(2-Carboxyphenylamino)-1-deoxy-D-ribulose 5-phosphate + proton → C-(3-Indolyl)-glycerol 3-phosphate + Carbon dioxide + Water  (cytosol)
   Genes: SMU60_RS04600
   MetaNetX MNXR3091

8. tryptophan synthase (indoleglycerol phosphate) (TRPS1), EC 4.2.1.20
   C-(3-Indolyl)-glycerol 3-phosphate + L-serine → Glyceraldehyde 3-phosphate + Water + L-tryptophan  (cytosol)
   Genes: SMU60_RS04615 and SMU60_RS04610
   MetaNetX MNXR7565

9. (1S,2R)-1-C-(indol-3-yl)glycerol 3-phosphate (TRPS3r), EC 4.2.1.20
   C-(3-Indolyl)-glycerol 3-phosphate ⇌ Glyceraldehyde 3-phosphate + Indole  (cytosol)
   Genes: SMU60_RS04615 and SMU60_RS04610
   MetaNetX MNXR9546

10. tryptophan synthase (indole) (TRPS2), EC 4.2.1.122, 4.2.1.20
   Indole + L-serine → Water + L-tryptophan  (cytosol)
   Genes: SMU60_RS04610 and SMU60_RS04615

11. L-Tryptophan Decarboxy-Lyase (LTDCL), EC 4.1.1.28
   proton + L-tryptophan → Carbon dioxide + Tryptamine  (cytosol)
   Genes: SMU60_RS01305 or ppc
   Rhea 30342; KEGG R00685; MetaNetX MNXR101250

12. anthranilate synthase 2 (ANS2), EC 4.1.3.27
   chorismate + Ammonium → anthranilate + Water + proton + Pyruvate  (cytosol)
   Genes: SMU60_RS04585 and SMU60_RS04590
   MetaNetX MNXR81688

13. 5-(2-Formylethyl)-4,6-dihydroxypicolinate: NADP+ Oxidoreductase (FEDHPNTOR)
   5-(beta-Formylethyl)-4,6-dihydroxypicolinate + Water + Nicotinamide adenine dinucleotide phosphate ⇌ 5-(beta-Carboxyethyl)-4,6-dihydroxypicolinate + 2 proton + Nicotinamide adenine dinucleotide phosphate - reduced  (cytosol)
   Genes: SMU60_RS06705 or I6L88_RS04405

14. 5-(2-Formylethyl)-4,6-dihydroxypicolinate: NAD+ Oxidoreductase (FEDHPOR)
   5-(beta-Formylethyl)-4,6-dihydroxypicolinate + Water + Nicotinamide adenine dinucleotide ⇌ 5-(beta-Carboxyethyl)-4,6-dihydroxypicolinate + 2 proton + Nicotinamide adenine dinucleotide - reduced  (cytosol)
   Genes: SMU60_RS06705 or I6L88_RS04405

15. 3-Hydroxy-L-glutamate 1-carboxy-lyase (HGLUCL)
   3-Hydroxy-L-glutamate + proton ⇌ 4-Amino-3-hydroxybutanoate + Carbon dioxide  (cytosol)
   Genes: WP_002267507.1 or SMU60_RS00725